# Biosynthesis of various other secondary metabolites - Amycolatopsis sp. DSM 110486
KEGG pathway amyd00997
Organism: Amycolatopsis sp. DSM 110486 (Prokaryotes > Bacteria > Actinomycetota > Amycolatopsis)
Derived from the reference map by orthology, which does not show that the pathway is active here.
Only part of this genome's gene assignments is listed here.
Class: Metabolism > Biosynthesis of other secondary metabolites

Reactions
* Dimethylallyl diphosphate + Isopentenyl diphosphate <=> Diphosphate + Geranyl diphosphate (R01658, EC 2.5.1.1). Catalysed by geranylgeranyl diphosphate synthase, type I: K1T34_36175.
* Geranyl diphosphate + Isopentenyl diphosphate <=> Diphosphate + trans,trans-Farnesyl diphosphate (R02003, EC 2.5.1.10). Catalysed by geranylgeranyl diphosphate synthase, type I: K1T34_36175.
* trans,trans-Farnesyl diphosphate + Isopentenyl diphosphate <=> Diphosphate + Geranylgeranyl diphosphate (R02061, EC 2.5.1.29). Catalysed by geranylgeranyl diphosphate synthase, type I: K1T34_36175.
